# Biotin metabolism - Rhizobium sp. 32-5/1
KEGG pathway rhio00780
Organism: Rhizobium sp. 32-5/1 (Prokaryotes > Bacteria > Alphaproteobacteria > Rhizobium)
The steps and any description are KEGG's general ones. This genome's genes are matched to them by orthology.
Only part of this genome's gene assignments is listed here.
Class: Metabolism > Metabolism of cofactors and vitamins

Reactions
  Malonyl-[acp] methyl ester => 3-Ketoglutaryl-[acp] methyl ester. Malonyl-[acp] methyl ester + Malonyl-[acyl-carrier protein] <=> 3-Ketoglutaryl-[acp] methyl ester + CO2 + Acyl-carrier protein (R10115, EC 2.3.1.41). Catalysed by 3-oxoacyl-[acyl-carrier-protein] synthase I: fabB (P6U16_10680).
  Enoylglutaryl-[acp] methyl ester => Glutaryl-[acp] methyl ester. Enoylglutaryl-[acp] methyl ester + NADPH + H+ <=> Glutaryl-[acp] methyl ester + NADP+ (R10118, EC 1.3.1.10). Catalysed by enoyl-[acyl-carrier protein] reductase I: fabI (P6U16_05595), fabI (P6U16_10685).
  Glutaryl-[acp] methyl ester => 3-Ketopimeloyl-[acp] methyl ester. Glutaryl-[acp] methyl ester + Malonyl-[acyl-carrier protein] <=> 3-Ketopimeloyl-[acp] methyl ester + CO2 + Acyl-carrier protein (R10119, EC 2.3.1.41). Catalysed by 3-oxoacyl-[acyl-carrier-protein] synthase I: fabB.
  Enoylpimeloyl-[acp] methyl ester => Pimeloyl-[acyl-carrier protein] methyl ester. Enoylpimeloyl-[acp] methyl ester + NADPH + H+ <=> Pimeloyl-[acyl-carrier protein] methyl ester + NADP+ (R10122, EC 1.3.1.10). Catalysed by enoyl-[acyl-carrier protein] reductase I: fabI.
